One subsystem of Path2Models BMID000000141872, a genome-scale metabolic model of Burkholderia sp. YI23: 13 reactions and 19 genes.
The model assigns no subsystems; reactions are grouped by the KEGG pathway of their KEGG reaction, so a group may be only a fragment of its pathway. Arrows are two-way because the pipeline did not curate directions.

reaction | equation | compartment | EC | gene rule | PMID
R07671 | ascorbate + Protein N(pi)-phospho-L-histidine <-> Protein histidine + L-ascorbate-6-phosphate | intracellular | 2.7.1.69 | BYI23_A001990 | -
R03277 | pyruvate + 2-hydroxy-3-oxopropanoate <-> 2-dehydro-3-deoxy-D-glucarate(2-) | intracellular | 4.1.2.20 | BYI23_A000320 or BYI23_A025120 | -
D-glucarate hydro-lyase | H2O + 2-dehydro-3-deoxy-D-glucarate(2-) <-> D-glucarate | intracellular | 4.2.1.40 | BYI23_A025060 or BYI23_D006550 | -
D-Glucarate hydro-lyase | H2O + 5-dehydro-4-deoxy-D-glucarate(2-) <-> D-glucarate | intracellular | 4.2.1.40 | BYI23_A025060 or BYI23_D006550 | -
D-Glucuronolactone:NAD+ oxidoreductase | 3 H(+) + NADH(2-) + D-glucarate <-> D-glucurono-6,3-lactone + 2 H2O + NAD(+) | intracellular | 1.2.1.3 | BYI23_A020160 or BYI23_B006940 | -
UDP-glucose:NAD+ 6-oxidoreductase | H2O + UDP-D-glucose(2-) + 2 NAD(+) <-> 3 H(+) + 2 NADH(2-) + UDP-alpha-D-glucuronate(3-) | intracellular | 1.1.1.22 | BYI23_A019820 | -
L-galactose:NAD+ 1-oxidoreductase | H(+) + NADH(2-) + L-galactono-1,4-lactone <-> L-galactopyranose + NAD(+) | intracellular | 1.1.1.122, 1.1.1.316 | BYI23_B012990 or BYI23_C013040 | -
5-Dehydro-4-deoxy-D-glucarate tartronate-semialdehyde-lyase | pyruvate + 2-hydroxy-3-oxopropanoate <-> 5-dehydro-4-deoxy-D-glucarate(2-) | intracellular | 4.1.2.20 | BYI23_A000320 or BYI23_A025120 | -
galactarate hydro-lyase (5-dehydro-4-deoxy-D-glucarate-forming) | H2O + 5-dehydro-4-deoxy-D-glucarate(2-) <-> D-galactarate | intracellular | 4.2.1.42 | BYI23_D009350 | -
5-Dehydro-4-deoxy-D-glucarate hydro-lyase (decarboxylating) | H(+) + 5-dehydro-4-deoxy-D-glucarate(2-) <-> CO(2) + H2O + 2,5-dioxopentanoate | intracellular | 4.2.1.41 | BYI23_D009360 | -
2,5-dioxopentanoate:NADP+ 5-oxidoreductase | H2O + NADP(+) + 2,5-dioxopentanoate <-> 2 H(+) + 2-oxoglutarate + NADPH | intracellular | 1.2.1.-, 1.2.1.26, 1.2.1.3 | BYI23_A020160 or BYI23_B006940 | -
L-Gulono-1,4-lactone lactonohydrolase | H2O + L-gulono-1,4-lactone <-> H(+) + L-gulonate | intracellular | 3.1.1.17, 3.1.1.25 | BYI23_B002640 or BYI23_C003800 or BYI23_C005760 or BYI23_C005950 or BYI23_C012410 or BYI23_D003050 | -
L-Arabinono-1,4-lactone lactonohydrolase | H(+) + L-arabinonate <-> L-arabinono-1,4-lactone + H2O | intracellular | 3.1.1.15 | BYI23_A022240 | -

Subsystem: Ascorbate and aldarate metabolism